Reactions with no subsystem in Sinorhizobium medicae (strain WSM419) (part 3 of 7)
Subsystem of Path2Models BMID000000141224, a genome-scale metabolic model of Sinorhizobium medicae (strain WSM419). It holds 850 reactions and 768 genes.

- (S)-dihydroorotate + L-glutamine residue <-> an ubiquinol + orotate in the intracellular. MNXR63948_i (EC 1.3.5.2, 1.3.99.11), encoded by MetaCyc_GJAL_164_MONOMER.
- 2 a reduced c-type cytochrome + L-glutamine residue <-> an ubiquinol + 2 ferricytochrome c in the intracellular. MNXR61449_i (EC 1.10.2.2), encoded by MetaCyc_GJAL_1573_MONOMER.
- 5 H(+) + 2 H2O + 2 L-glutamine residue <-> 5 H(+) + 2 an ubiquinol + dioxygen in the intracellular. MNXR62587_i (EC 1.10.3.10, 1.10.3.11), encoded by MetaCyc_GJAL_174_MONOMER.
- 4 H(+) + 2 H2O + 2 L-glutamine residue <-> 4 H(+) + 2 an ubiquinol + dioxygen in the intracellular. MNXR63906_i (EC 1.10.3.-), encoded by MetaCyc_GJAL_174_MONOMER.
- succinate(2-) + L-glutamine residue <-> an ubiquinol + fumarate(2-) in the intracellular. MNXR64189_i (EC 1.3.5.1), encoded by MetaCyc_GJAL_3009_MONOMER or MetaCyc_GJAL_3007_MONOMER.
- nitrite + H2O + L-glutamine residue <-> an ubiquinol + nitrate in the intracellular. MNXR63940_i (EC 1.7.99.4), encoded by MetaCyc_GJAL_5239_MONOMER or MetaCyc_GJAL_799_MONOMER.
- L-glutamine residue + sn-glycerol 3-phosphate(2-) <-> an ubiquinol + glycerone phosphate in the intracellular. MNXR63900_i (EC 1.1.5.3), no gene assigned.
- 8 H(+) + 2 H2O + 2 L-glutamine residue <-> 8 H(+) + 2 an ubiquinol + dioxygen in the intracellular. MNXR63907_i (EC 1.10.3.10), encoded by MetaCyc_GJAL_4430_MONOMER or MetaCyc_GJAL_4431_MONOMER.
- NH4(+) + hydrogen peroxide + pyruvate <-> D-alanine zwitterion + H2O + dioxygen in the intracellular. D-alanine:oxygen oxidoreductase (deaminating) (EC 1.4.3.19, 1.4.3.3), encoded by MetaCyc_GJAL_4234_MONOMER.
- 4 H2O + 2 a peptidoglycan dimer (mycobacteria) <-> H(+) + a peptidoglycan with D,D cross-links (mycobacteria) + 4 D-alanine zwitterion + ω, mono-trans,octa-cis-decaprenyl diphosphate in the intracellular. MNXR21182_i, encoded by MetaCyc_GJAL_3445_MONOMER.
- H(+) + ω, mono-trans,octa-cis-decaprenyl diphosphate + a peptidoglycan dimer (mycobacteria) <-> 2 N-acetylglucosamine--N-acetylmuramyl-(pentapeptide) pyrophosphoryl-decaprenol in the intracellular. MNXR21372_i (EC 2.4.1.-), encoded by MetaCyc_GJAL_3445_MONOMER.
- H(+) + N-acetylglucosamine--N-acetylmuramyl-(pentapeptide) pyrophosphoryl-decaprenol + UDP <-> N-acetylmuramoyl-pentapeptide-diphospho-decaprenol + UDP-N-acetyl-alpha-D-glucosamine(2-) in the intracellular. MNXR62270_i (EC 2.4.1.227), encoded by MetaCyc_GJAL_2114_MONOMER.
- UDP-N-acetylmuramoyl-L-alanyl-D-glutamyl-6-carboxy-L-lysyl-D-alanyl-D-alanine + trans,octacis-decaprenyl phosphate <-> N-acetylmuramoyl-pentapeptide-diphospho-decaprenol + UMP(2-) in the intracellular. MNXR62269_i (EC 2.7.8.-), encoded by MetaCyc_GJAL_2117_MONOMER.
- UMP(2-) + α-D-galactosyl-diphosphoundecaprenol <-> ditrans,octacis-undecaprenyl phosphate + UDP-alpha-D-galactose in the intracellular. MNXR61617_i (EC 2.7.8.6), encoded by MetaCyc_GJAL_862_MONOMER or MetaCyc_GJAL_4862_MONOMER or MetaCyc_GJAL_5008_MONOMER.
- ditrans,octacis-undecaprenyl phosphate + UDP-N-acetylmuramoyl-L-alanyl-γ-D-glutamyl-L-lysyl-D-alanine <-> N-acetylmuramoyl-L-alanyl-γ-D-glutamyl-L-lysyl- D-alanyl-diphosphoundecaprenol + UMP(2-) in the intracellular. MNXR37391_i (EC 2.7.8.13), encoded by MetaCyc_GJAL_2117_MONOMER.
- H(+) + N-acetylmuramoyl-L-alanyl-D-glutamyl-L-lysyl-D-alanine-diphosphoundecaprenyl-N-acetylglucosamine + UDP <-> N-acetylmuramoyl-L-alanyl-γ-D-glutamyl-L-lysyl- D-alanyl-diphosphoundecaprenol + UDP-N-acetyl-alpha-D-glucosamine(2-) in the intracellular. MNXR62354_i (EC 2.4.1.227), encoded by MetaCyc_GJAL_2114_MONOMER.
- UDP-N-acetylmuramoyl-L-alanyl-gamma-D-glutamyl-L-lysyl-D-alanyl-D-alanine(3-) + ditrans,octacis-undecaprenyl phosphate <-> undecaprenyldiphosphonato-N-acetylmuramoyl-L-alanyl-D-gamma-glutamyl-L-lysyl-D-alanyl-D-alanine + UMP(2-) in the intracellular. MNXR36198_i (EC 2.7.8.13), encoded by MetaCyc_GJAL_2117_MONOMER.
- 4 H2O + 2 a peptidoglycan dimer (mycobacteria) <-> H(+) + a peptidoglycan with L,D cross-links (mycobacteria) + 4 D-alanine zwitterion + ω, mono-trans,octa-cis-decaprenyl diphosphate in the intracellular. MNXR21181_i, no gene assigned.
- H(+) + a peptidoglycan with D,D cross-link (S. aureus) + 4 D-alanine zwitterion + Undecaprenyl diphosphate <-> 2 a peptidoglycan dimer (S. aureus) + 3 H2O in the intracellular. MNXR62278_i (EC 3.4.16.4), encoded by MetaCyc_GJAL_513_MONOMER or MetaCyc_GJAL_1059_MONOMER or MetaCyc_GJAL_1314_MONOMER or MetaCyc_GJAL_2613_MONOMER.
- H(+) + a peptidoglycan dimer (S. aureus) + Undecaprenyl diphosphate <-> 2 undecaprenyldiphospho-N-acetyl-(N-acetylglucosaminyl)muramoyl-L-alanyl-D-isoglutaminyl-(glycyl)5-L-lysyl-D-alanyl-D-alanine in the intracellular. MNXR62347_i (EC 2.4.1.129), encoded by MetaCyc_GJAL_635_MONOMER or MetaCyc_GJAL_974_MONOMER or MetaCyc_GJAL_2120_MONOMER or MetaCyc_GJAL_3445_MONOMER or MetaCyc_GJAL_5429_MONOMER.
- D-alanine zwitterion + a N-acetylglucosamine--N-acetylmuramyl-(tetrapeptide) pyrophosphoryl-undecaprenol <-> a lipid II + H2O in the intracellular. MNXR19851_i (EC 3.4.16.4), encoded by MetaCyc_GJAL_513_MONOMER or MetaCyc_GJAL_1059_MONOMER or MetaCyc_GJAL_1314_MONOMER or MetaCyc_GJAL_2613_MONOMER.
- H(+) + a peptidoglycan with D,D cross-link (E. faecium) + 4 D-alanine zwitterion + Undecaprenyl diphosphate <-> 2 a peptidoglycan dimer (E. faeciums) + 3 H2O in the intracellular. MNXR62358_i (EC 3.4.16.4), encoded by MetaCyc_GJAL_513_MONOMER or MetaCyc_GJAL_1059_MONOMER or MetaCyc_GJAL_1314_MONOMER or MetaCyc_GJAL_2613_MONOMER.
- H(+) + a peptidoglycan dimer (E. faeciums) + Undecaprenyl diphosphate <-> 2 N-acetylmuramoyl-L-alanyl-D-isoglutaminyl-N-(β-D-asparaginyl)-L-lysyl-D-alanyl-D-alanine-diphosphoundecaprenyl-N-acetylglucosamine in the intracellular. MNXR62357_i (EC 2.4.1.129), encoded by MetaCyc_GJAL_635_MONOMER or MetaCyc_GJAL_974_MONOMER or MetaCyc_GJAL_2120_MONOMER or MetaCyc_GJAL_3445_MONOMER or MetaCyc_GJAL_5429_MONOMER.
- H(+) + diphosphate(3-) + N-acetylmuramoyl-L-alanyl-D-isoglutaminyl-N-(β-D-asparaginyl)-L-lysyl-D-alanyl-D-alanine-diphosphoundecaprenyl-N-acetylglucosamine + AMP <-> N-acetylmuramoyl-L-alanyl-D-isoglutaminyl-N-(β-D-asparatyl)-L-lysyl-D-alanyl-D-alanine-diphosphoundecaprenyl-N-acetylglucosamine + NH4(+) + ATP in the intracellular. MNXR21397_i (EC 6.3.1.-), encoded by MetaCyc_GJAL_3703_MONOMER or MetaCyc_GJAL_4395_MONOMER.
- CO(2) + NH4(+) + an L-amino acid <-> N-carbamoyl-L-amino acid + H2O in the intracellular. N-carbamoyl-L-amino acid amidohydrolase (EC 3.5.1.87), encoded by MetaCyc_GJAL_2400_MONOMER.
- 7 H(+) + nitrite + 6 a reduced c-type cytochrome <-> NH4(+) + 2 H2O + 6 ferricytochrome c in the intracellular. MNXR61471_i (EC 1.7.2.2), encoded by MetaCyc_GJAL_1120_MONOMER.
- 3 H(+) + a reduced c-type cytochrome + nitric oxide <-> ferricytochrome c + hydroxylamine in the intracellular. MNXR63083_i (EC 1.7.2.-), no gene assigned.
- H2O + 2 ferricytochrome c + dinitrogen oxide <-> 2 H(+) + 2 a reduced c-type cytochrome + 2 nitric oxide in the intracellular. MNXR62050_i (EC 1.7.2.5), encoded by MetaCyc_GJAL_6350_MONOMER.
- H2O + nitric oxide + ferricytochrome c <-> 2 H(+) + nitrite + a reduced c-type cytochrome in the intracellular. MNXR62051_i (EC 1.7.2.1), encoded by MetaCyc_GJAL_1120_MONOMER or MetaCyc_GJAL_6340_MONOMER.
- 2 H(+) + 2 a reduced c-type cytochrome + pyruvate <-> 2 ferricytochrome c + (R)-lactate in the intracellular. MNXR61920_i (EC 1.1.2.4), encoded by MetaCyc_GJAL_401_MONOMER or MetaCyc_GJAL_2063_MONOMER.
- 2 H2O + 4 ferricytochrome c <-> 4 a reduced c-type cytochrome + dioxygen in the intracellular. MNXR61914_i (EC 1.9.3.1), encoded by MetaCyc_GJAL_6416_MONOMER or MetaCyc_GJAL_6417_MONOMER or MetaCyc_GJAL_6418_MONOMER or MetaCyc_GJAL_5984_MONOMER or MetaCyc_GJAL_5993_MONOMER or MetaCyc_GJAL_5995_MONOMER or MetaCyc_GJAL_6326_MONOMER or MetaCyc_GJAL_6328_MONOMER or MetaCyc_GJAL_6353_MONOMER or MetaCyc_GJAL_530_MONOMER or MetaCyc_GJAL_2459_MONOMER or MetaCyc_GJAL_2461_MONOMER or MetaCyc_GJAL_2462_MONOMER or MetaCyc_GJAL_2803_MONOMER or MetaCyc_GJAL_525_MONOMER or MetaCyc_GJAL_526_MONOMER or MetaCyc_GJAL_2460_MONOMER or MetaCyc_GJAL_5987_MONOMER or MetaCyc_GJAL_5996_MONOMER or MetaCyc_GJAL_6329_MONOMER or MetaCyc_GJAL_4432_MONOMER or MetaCyc_GJAL_4824_MONOMER.
- H2O + 2 ferricytochrome c + dinitrogen <-> 2 H(+) + 2 a reduced c-type cytochrome + dinitrogen oxide in the intracellular. MNXR62554_i (EC 1.7.2.4), no gene assigned.
- H2O + 2 ferricytochrome c + hydroxylamine <-> 5 H(+) + nitrite + 2 a reduced c-type cytochrome in the intracellular. MNXR61976_i (EC 1.7.2.-), no gene assigned.
- a reduced c-type cytochrome + an oxidized cytochrome c554 <-> a reduced cytochrome c554 + ferricytochrome c in the intracellular. MNXR63084_i, no gene assigned.
- (S)-lactate + 2 ferricytochrome c <-> 2 a reduced c-type cytochrome + pyruvate in the intracellular. MNXR61999_i (EC 1.1.2.3), encoded by MetaCyc_GJAL_5163_MONOMER or MetaCyc_GJAL_5323_MONOMER or MetaCyc_GJAL_5969_MONOMER or MetaCyc_GJAL_3931_MONOMER or MetaCyc_GJAL_2491_MONOMER or MetaCyc_GJAL_5537_MONOMER or MetaCyc_GJAL_4555_MONOMER.
- pyruvate + 2-Hydroxyethyl-ThPP <-> H(+) + 2-acetyllactate + Thiamine diphosphate in the intracellular. 2-Acetolactate pyruvate-lyase (carboxylating) (EC 2.2.1.6), encoded by Smed_0179 or Smed_0749 or Smed_2007 or Smed_2008 or Smed_2121.
- Thiamine diphosphate + a [pyruvate dehydrogenase E2 protein] N6-S-acetyldihydrolipoyl-L-lysine <-> a [pyruvate dehydrogenase E2 protein] N6-lipoyl-L-lysine + 2-Hydroxyethyl-ThPP in the intracellular. MNXR62612_i, encoded by MetaCyc_GJAL_1096_MONOMER.
- H(+) + pyruvate + a [pyruvate dehydrogenase E2 protein] N6-lipoyl-L-lysine <-> CO(2) + a [pyruvate dehydrogenase E2 protein] N6-S-acetyldihydrolipoyl-L-lysine in the intracellular. MNXR24112_i (EC 1.2.4.1), encoded by MetaCyc_GJAL_1096_MONOMER.
- CoA + a [pyruvate dehydrogenase E2 protein] N6-S-acetyldihydrolipoyl-L-lysine <-> a [pyruvate dehydrogenase E2 protein] N6-dihydrolipoyl-L-lysine + acetyl-CoA(4-) in the intracellular. MNXR24111_i (EC 2.3.1.12), no gene assigned.
- H(+) + NADH(2-) + a [pyruvate dehydrogenase E2 protein] N6-lipoyl-L-lysine <-> a [pyruvate dehydrogenase E2 protein] N6-dihydrolipoyl-L-lysine + NAD(+) in the intracellular. MNXR24110_i (EC 1.8.1.4), encoded by MetaCyc_GJAL_1100_MONOMER or MetaCyc_GJAL_2872_MONOMER or MetaCyc_GJAL_2986_MONOMER.
- H(+) + NADH(2-) + 3-indoleglycolaldehyde <-> NAD(+) + indole-3-glycol in the intracellular. MNXR22689_i (EC 1.1.1.1), encoded by MetaCyc_GJAL_5391_MONOMER or MetaCyc_GJAL_5911_MONOMER or MetaCyc_GJAL_6371_MONOMER or MetaCyc_GJAL_3746_MONOMER or MetaCyc_GJAL_3766_MONOMER or MetaCyc_GJAL_3790_MONOMER or MetaCyc_GJAL_3947_MONOMER or MetaCyc_GJAL_4095_MONOMER or MetaCyc_GJAL_4118_MONOMER or MetaCyc_GJAL_504_MONOMER or MetaCyc_GJAL_593_MONOMER or MetaCyc_GJAL_860_MONOMER or MetaCyc_GJAL_1279_MONOMER or MetaCyc_GJAL_1444_MONOMER or MetaCyc_GJAL_1768_MONOMER or MetaCyc_GJAL_2396_MONOMER or MetaCyc_GJAL_2481_MONOMER or MetaCyc_GJAL_2616_MONOMER or MetaCyc_GJAL_2790_MONOMER or MetaCyc_GJAL_3046_MONOMER or MetaCyc_GJAL_3282_MONOMER or MetaCyc_GJAL_5322_MONOMER.
- H(+) + NADH(2-) + a trans hexadecenoyl-[acp] <-> a palmitoyl-[acp] + NAD(+) in the intracellular. MNXR23954_i (EC 1.3.1.9), no gene assigned.
- H(+) + NADPH + a trans hexadecenoyl-[acp] <-> a palmitoyl-[acp] + NADP(+) in the intracellular. MNXR23883_i (EC 1.3.1.39), encoded by MetaCyc_GJAL_111_MONOMER or MetaCyc_GJAL_1464_MONOMER.
- H2O + a palmitoyl-[acp] <-> H(+) + palmitate + holo-[acyl-carrier protein] in the intracellular. MNXR37887_i (EC 3.1.2.14), no gene assigned.
- a cis-delta17-C36:1-[acp] + a malonyl-[acp] <-> a cis-delta19-3-oxo-C38:1-[acp] + CO(2) + holo-[acyl-carrier protein] in the intracellular. MNXR64009_i (EC 2.3.1.41), encoded by MetaCyc_GJAL_757_MONOMER or MetaCyc_GJAL_839_MONOMER or MetaCyc_GJAL_1769_MONOMER or MetaCyc_GJAL_1770_MONOMER or MetaCyc_GJAL_3508_MONOMER.
- H(+) + a cis-delta19-3-oxo-C38:1-[acp] + NADPH <-> a cis-delta19-3-hydroxyC38:1-[acp] + NADP(+) in the intracellular. MNXR64012_i (EC 1.1.1.100), encoded by MetaCyc_GJAL_5893_MONOMER or MetaCyc_GJAL_6254_MONOMER.
- H(+) + NADPH + a trans dodec-2-enoyl-[acp] <-> NADP(+) + a dodecanoyl-[acp] in the intracellular. MNXR23876_i (EC 1.3.1.39), no gene assigned.
- H(+) + NADH(2-) + a trans dodec-2-enoyl-[acp] <-> a dodecanoyl-[acp] + NAD(+) in the intracellular. MNXR23952_i (EC 1.3.1.9), no gene assigned.
- H(+) + NADH(2-) + (5-hydroxyindol-3-yl)acetaldehyde <-> NAD(+) + 5-hydroxytryptophol in the intracellular. MNXR21032_i (EC 1.1.1.1), encoded by MetaCyc_GJAL_5391_MONOMER or MetaCyc_GJAL_5911_MONOMER or MetaCyc_GJAL_6371_MONOMER or MetaCyc_GJAL_3746_MONOMER or MetaCyc_GJAL_3766_MONOMER or MetaCyc_GJAL_3790_MONOMER or MetaCyc_GJAL_3947_MONOMER or MetaCyc_GJAL_4095_MONOMER or MetaCyc_GJAL_4118_MONOMER or MetaCyc_GJAL_504_MONOMER or MetaCyc_GJAL_593_MONOMER or MetaCyc_GJAL_860_MONOMER or MetaCyc_GJAL_1279_MONOMER or MetaCyc_GJAL_1444_MONOMER or MetaCyc_GJAL_1768_MONOMER or MetaCyc_GJAL_2396_MONOMER or MetaCyc_GJAL_2481_MONOMER or MetaCyc_GJAL_2616_MONOMER or MetaCyc_GJAL_2790_MONOMER or MetaCyc_GJAL_3046_MONOMER or MetaCyc_GJAL_3282_MONOMER or MetaCyc_GJAL_5322_MONOMER.
- H(+) + NADH(2-) + a trans-Δ2-decenoyl-[acp] <-> a decanoyl-[acp] + NAD(+) in the intracellular. MNXR23951_i (EC 1.3.1.9), no gene assigned.
- H(+) + NADPH + a trans-Δ2-decenoyl-[acp] <-> NADP(+) + a decanoyl-[acp] in the intracellular. MNXR23872_i (EC 1.3.1.39), no gene assigned.
- H(+) + NADPH + a trans hex-2-enoyl-[acp] <-> NADP(+) + a hexanoyl-[acp] in the intracellular. MNXR23866_i (EC 1.3.1.39), no gene assigned.
- H(+) + a hexanoyl-[acp] + malonyl-CoA <-> CoA + CO(2) + a 3-oxo-octanoyl-[acp] in the intracellular. MNXR63793_i (EC 2.3.1.41), encoded by MetaCyc_GJAL_6255_MONOMER or MetaCyc_GJAL_200_MONOMER or MetaCyc_GJAL_111_MONOMER or MetaCyc_GJAL_757_MONOMER or MetaCyc_GJAL_839_MONOMER or MetaCyc_GJAL_1464_MONOMER or MetaCyc_GJAL_1769_MONOMER or MetaCyc_GJAL_1770_MONOMER or MetaCyc_GJAL_3508_MONOMER.
- H(+) + a pimelyl-[acp] + L-alanine zwitterion <-> 8-amino-7-oxononanoic acid zwitterion + CO(2) + holo-[acyl-carrier protein] in the intracellular. MNXR37414_i (EC 2.3.1.47), encoded by MetaCyc_GJAL_199_MONOMER.
- a cis-delta11-3-oxo-C30:1-[acp] + CO(2) + holo-[acyl-carrier protein] <-> a cis-delta9-C28:1-[acp] + a malonyl-[acp] in the intracellular. MNXR64020_i (EC 2.3.1.41), encoded by MetaCyc_GJAL_757_MONOMER or MetaCyc_GJAL_839_MONOMER or MetaCyc_GJAL_1769_MONOMER or MetaCyc_GJAL_1770_MONOMER or MetaCyc_GJAL_3508_MONOMER.
- a cis-delta5-C24:1-[acp] + a malonyl-[acp] <-> a cis-delta7-3-oxo-C26:1-[acp] + CO(2) + holo-[acyl-carrier protein] in the intracellular. MNXR64045_i (EC 2.3.1.41), encoded by MetaCyc_GJAL_757_MONOMER or MetaCyc_GJAL_839_MONOMER or MetaCyc_GJAL_1769_MONOMER or MetaCyc_GJAL_1770_MONOMER or MetaCyc_GJAL_3508_MONOMER.
- H(+) + a cis-delta7-3-oxo-C26:1-[acp] + NADPH <-> a cis-delta7-3-hydroxyC26:1-[acp] + NADP(+) in the intracellular. MNXR64052_i (EC 1.1.1.100), encoded by MetaCyc_GJAL_5893_MONOMER or MetaCyc_GJAL_6254_MONOMER.
- H(+) + aldehyde + NADPH <-> NADP(+) + a primary alcohol in the intracellular. primary_alcohol:NADP+ oxidoreductase (EC 1.1.1.2, 1.1.1.71), encoded by MetaCyc_GJAL_5391_MONOMER or MetaCyc_GJAL_5911_MONOMER or MetaCyc_GJAL_6371_MONOMER or MetaCyc_GJAL_3746_MONOMER or MetaCyc_GJAL_3766_MONOMER or MetaCyc_GJAL_3790_MONOMER or MetaCyc_GJAL_3947_MONOMER or MetaCyc_GJAL_4095_MONOMER or MetaCyc_GJAL_4118_MONOMER or MetaCyc_GJAL_504_MONOMER or MetaCyc_GJAL_593_MONOMER or MetaCyc_GJAL_661_MONOMER or MetaCyc_GJAL_860_MONOMER or MetaCyc_GJAL_1279_MONOMER or MetaCyc_GJAL_1444_MONOMER or MetaCyc_GJAL_1768_MONOMER or MetaCyc_GJAL_2396_MONOMER or MetaCyc_GJAL_2481_MONOMER or MetaCyc_GJAL_2616_MONOMER or MetaCyc_GJAL_2790_MONOMER or MetaCyc_GJAL_3046_MONOMER or MetaCyc_GJAL_3282_MONOMER.
- acceptor beta-D-glucuronoside + H2O <-> a primary alcohol + D-glucuronate in the intracellular. MNXR61891_i (EC 3.2.1.31), no gene assigned.
- [protein]-disulfide + H2O + a primary alcohol <-> alkyl hydroperoxide + 2 peptidyl-cysteine in the intracellular. MNXR61450_i (EC 1.11.1.15), encoded by MetaCyc_GJAL_2415_MONOMER.
- thioredoxin + alkyl hydroperoxide <-> thioredoxin disulfide + H2O + a primary alcohol in the intracellular. MNXR63926_i (EC 1.11.1.15), encoded by MetaCyc_GJAL_2415_MONOMER.
- H2O + an oxidized flavoprotein + a primary alcohol <-> a reduced flavoprotein + A + dioxygen in the intracellular. alkane,reduced-flavoprotein:oxygen oxidoreductase (RH-hydroxylating) (EC 1.14.14.1), encoded by MetaCyc_GJAL_6539_MONOMER or MetaCyc_GJAL_880_MONOMER or MetaCyc_GJAL_3320_MONOMER.
- 2 H2O + chloride salt <-> H(+) + hydrogen peroxide + A + Cl(-) in the intracellular. chloride:hydrogen-peroxide oxidoreductase (EC 1.11.1.10, 1.11.1.-), encoded by MetaCyc_GJAL_4145_MONOMER.
- an N-acetyl-β-D-hexosaminide + H2O <-> an N-acetyl-β-D-hexosamine + A in the intracellular. MNXR61712_i (EC 3.2.1.52), encoded by MetaCyc_GJAL_1180_MONOMER or MetaCyc_GJAL_4715_MONOMER.
- H2O + beta-D-mannoside <-> beta-D-mannose + A in the intracellular. MNXR61703_i (EC 3.2.1.25), encoded by MetaCyc_GJAL_1755_MONOMER.
- H2O + N-ethylglycine zwitterion + dioxygen <-> hydrogen peroxide + glyoxylate + ethylamine in the intracellular. N-ethylglycine:oxygen oxidoreductase (deaminating) (EC 1.4.3.19), encoded by MetaCyc_GJAL_4234_MONOMER.
- H2O + sarcosine + dioxygen <-> hydrogen peroxide + methylammonium + glyoxylate in the intracellular. sarcosine:oxygen oxidoreductase (deaminating) (EC 1.4.3.19), encoded by MetaCyc_GJAL_4234_MONOMER or MetaCyc_GJAL_2792_MONOMER or MetaCyc_GJAL_2793_MONOMER or MetaCyc_GJAL_2794_MONOMER or MetaCyc_GJAL_2795_MONOMER or MetaCyc_GJAL_3343_MONOMER or MetaCyc_GJAL_3344_MONOMER or MetaCyc_GJAL_3345_MONOMER or MetaCyc_GJAL_3346_MONOMER.
- D-threo-isocitrate(3-) <-> succinate(2-) + glyoxylate in the intracellular. MNXR3074_i (EC 4.1.3.1), encoded by MetaCyc_GJAL_313_MONOMER.
- H2O + ammoniodiacetate <-> 2 H(+) + glycine + glyoxylate in the intracellular. MNXR23967_i, no gene assigned.
- 2 H2O + acetyl-CoA(4-) <-> 5 H(+) + CoA + glyoxylate in the intracellular. MNXR22522_i, no gene assigned.
- H2O + 4-hydroxy-2-nonenal-[Cys-Gly] conjugate <-> glycine + 4-hydroxy-2-nonenal-[L-Cys] conjugate in the intracellular. MNXR63160_i (EC 3.4.11.2), encoded by MetaCyc_GJAL_651_MONOMER.
- S-alkyl-L-cysteine + glycine <-> a [Cys-Gly]-S-conjugate + H2O in the intracellular. MNXR36124_i (EC 3.4.11.2), encoded by MetaCyc_GJAL_651_MONOMER.
- glycine + a [glycine-cleavage complex H protein] N6-lipoyl-L-lysine <-> a [glycine-cleavage complex H protein] N6-aminomethyldihydrolipoyl-L-lysine + CO(2) in the intracellular. MNXR20389_i (EC 1.4.4.2), encoded by MetaCyc_GJAL_1205_MONOMER or MetaCyc_GJAL_1203_MONOMER.
- a cis-delta11-C30:1-[acp] + a malonyl-[acp] <-> a cis-delta13-3-oxo-C32:1-[acp] + CO(2) + holo-[acyl-carrier protein] in the intracellular. MNXR64034_i (EC 2.3.1.41), encoded by MetaCyc_GJAL_757_MONOMER or MetaCyc_GJAL_839_MONOMER or MetaCyc_GJAL_1769_MONOMER or MetaCyc_GJAL_1770_MONOMER or MetaCyc_GJAL_3508_MONOMER.
- H(+) + a cis-delta13-3-oxo-C32:1-[acp] + NADPH <-> a cis-delta13-3-hydroxyC32:1-[acp] + NADP(+) in the intracellular. MNXR64039_i (EC 1.1.1.100), encoded by MetaCyc_GJAL_5893_MONOMER or MetaCyc_GJAL_6254_MONOMER.
- H(+) + NADPH + a trans oct-2-enoyl-[acp] <-> NADP(+) + an octanoyl-[acp] in the intracellular. MNXR23869_i (EC 1.3.1.39), no gene assigned.
- H(+) + NADH(2-) + a trans oct-2-enoyl-[acp] <-> an octanoyl-[acp] + NAD(+) in the intracellular. MNXR23950_i (EC 1.3.1.9), no gene assigned.
- H(+) + NADH(2-) + 3-methylbutanal <-> isoamylol + NAD(+) in the intracellular. 3-Methylbutanol:NAD(P) oxidoreductase (EC 1.1.1.1, 1.1.1.265), encoded by MetaCyc_GJAL_5391_MONOMER or MetaCyc_GJAL_5911_MONOMER or MetaCyc_GJAL_6371_MONOMER or MetaCyc_GJAL_3746_MONOMER or MetaCyc_GJAL_3766_MONOMER or MetaCyc_GJAL_3790_MONOMER or MetaCyc_GJAL_3947_MONOMER or MetaCyc_GJAL_4095_MONOMER or MetaCyc_GJAL_4118_MONOMER or MetaCyc_GJAL_504_MONOMER or MetaCyc_GJAL_593_MONOMER or MetaCyc_GJAL_860_MONOMER or MetaCyc_GJAL_1279_MONOMER or MetaCyc_GJAL_1444_MONOMER or MetaCyc_GJAL_1768_MONOMER or MetaCyc_GJAL_2396_MONOMER or MetaCyc_GJAL_2481_MONOMER or MetaCyc_GJAL_2616_MONOMER or MetaCyc_GJAL_2790_MONOMER or MetaCyc_GJAL_3046_MONOMER or MetaCyc_GJAL_3282_MONOMER or MetaCyc_GJAL_5322_MONOMER.
- H(+) + NADH(2-) + a trans hex-2-enoyl-[acp] <-> a hexanoyl-[acp] + NAD(+) in the intracellular. MNXR23949_i (EC 1.3.1.9), no gene assigned.
- phytol + NAD(+) <-> phytenal: C20H38O + NADH(2-) + H(+) in the intracellular. RXN66-478, encoded by MetaCyc_GJAL_5391_MONOMER or MetaCyc_GJAL_5911_MONOMER or MetaCyc_GJAL_6371_MONOMER or MetaCyc_GJAL_3746_MONOMER or MetaCyc_GJAL_3766_MONOMER or MetaCyc_GJAL_3790_MONOMER or MetaCyc_GJAL_3947_MONOMER or MetaCyc_GJAL_4095_MONOMER or MetaCyc_GJAL_4118_MONOMER or MetaCyc_GJAL_504_MONOMER or MetaCyc_GJAL_593_MONOMER or MetaCyc_GJAL_860_MONOMER or MetaCyc_GJAL_1279_MONOMER or MetaCyc_GJAL_1444_MONOMER or MetaCyc_GJAL_1768_MONOMER or MetaCyc_GJAL_2396_MONOMER or MetaCyc_GJAL_2481_MONOMER or MetaCyc_GJAL_2616_MONOMER or MetaCyc_GJAL_2790_MONOMER or MetaCyc_GJAL_3046_MONOMER or MetaCyc_GJAL_3282_MONOMER or MetaCyc_GJAL_5322_MONOMER.
- H(+) + NADH(2-) + 3-methoxy-4-hydroxyphenylglycolaldehyde <-> 3-methoxy-4-hydroxyphenylglycol + NAD(+) in the intracellular. MNXR21100_i (EC 1.1.1.1), encoded by MetaCyc_GJAL_5391_MONOMER or MetaCyc_GJAL_5911_MONOMER or MetaCyc_GJAL_6371_MONOMER or MetaCyc_GJAL_3746_MONOMER or MetaCyc_GJAL_3766_MONOMER or MetaCyc_GJAL_3790_MONOMER or MetaCyc_GJAL_3947_MONOMER or MetaCyc_GJAL_4095_MONOMER or MetaCyc_GJAL_4118_MONOMER or MetaCyc_GJAL_504_MONOMER or MetaCyc_GJAL_593_MONOMER or MetaCyc_GJAL_860_MONOMER or MetaCyc_GJAL_1279_MONOMER or MetaCyc_GJAL_1444_MONOMER or MetaCyc_GJAL_1768_MONOMER or MetaCyc_GJAL_2396_MONOMER or MetaCyc_GJAL_2481_MONOMER or MetaCyc_GJAL_2616_MONOMER or MetaCyc_GJAL_2790_MONOMER or MetaCyc_GJAL_3046_MONOMER or MetaCyc_GJAL_3282_MONOMER or MetaCyc_GJAL_5322_MONOMER.
- H(+) + NADH(2-) + ketone <-> a secondary alcohol + NAD(+) in the intracellular. Secondary_alcohol:NAD+ oxidoreductase (EC 1.1.1.1, 1.1.1.-), encoded by MetaCyc_GJAL_5391_MONOMER or MetaCyc_GJAL_5911_MONOMER or MetaCyc_GJAL_6371_MONOMER or MetaCyc_GJAL_3746_MONOMER or MetaCyc_GJAL_3766_MONOMER or MetaCyc_GJAL_3790_MONOMER or MetaCyc_GJAL_3947_MONOMER or MetaCyc_GJAL_4095_MONOMER or MetaCyc_GJAL_4118_MONOMER or MetaCyc_GJAL_504_MONOMER or MetaCyc_GJAL_593_MONOMER or MetaCyc_GJAL_661_MONOMER or MetaCyc_GJAL_860_MONOMER or MetaCyc_GJAL_1279_MONOMER or MetaCyc_GJAL_1444_MONOMER or MetaCyc_GJAL_1768_MONOMER or MetaCyc_GJAL_2396_MONOMER or MetaCyc_GJAL_2481_MONOMER or MetaCyc_GJAL_2616_MONOMER or MetaCyc_GJAL_2790_MONOMER or MetaCyc_GJAL_3046_MONOMER or MetaCyc_GJAL_3282_MONOMER or MetaCyc_GJAL_5322_MONOMER.
- H(+) + NADH(2-) + 3-methylthiopropanal <-> 3-methylthiopropanol + NAD(+) in the intracellular. MNXR22914_i (EC 1.1.1.1), encoded by MetaCyc_GJAL_5391_MONOMER or MetaCyc_GJAL_5911_MONOMER or MetaCyc_GJAL_6371_MONOMER or MetaCyc_GJAL_3746_MONOMER or MetaCyc_GJAL_3766_MONOMER or MetaCyc_GJAL_3790_MONOMER or MetaCyc_GJAL_3947_MONOMER or MetaCyc_GJAL_4095_MONOMER or MetaCyc_GJAL_4118_MONOMER or MetaCyc_GJAL_504_MONOMER or MetaCyc_GJAL_593_MONOMER or MetaCyc_GJAL_860_MONOMER or MetaCyc_GJAL_1279_MONOMER or MetaCyc_GJAL_1444_MONOMER or MetaCyc_GJAL_1768_MONOMER or MetaCyc_GJAL_2396_MONOMER or MetaCyc_GJAL_2481_MONOMER or MetaCyc_GJAL_2616_MONOMER or MetaCyc_GJAL_2790_MONOMER or MetaCyc_GJAL_3046_MONOMER or MetaCyc_GJAL_3282_MONOMER or MetaCyc_GJAL_5322_MONOMER.
- 5,6,7,8-tetrahydrobiopterin + NAD(+) <-> H(+) + NADH(2-) + 7,8-dihydrobiopterin in the intracellular. MNXR37719_i (EC 1.5.1.-), no gene assigned.
- 4a-hydroxytetrahydrobiopterin <-> H2O + 7,8-dihydrobiopterin in the intracellular. MNXR37718_i (EC 4.2.1.96), encoded by MetaCyc_GJAL_3123_MONOMER.
- H2O + octanal + NAD(+) <-> 2 H(+) + NADH(2-) + octanoate in the intracellular. MNXR20704_i (EC 1.2.1.3), encoded by MetaCyc_GJAL_5302_MONOMER or MetaCyc_GJAL_5321_MONOMER or MetaCyc_GJAL_5609_MONOMER or MetaCyc_GJAL_5664_MONOMER or MetaCyc_GJAL_5782_MONOMER or MetaCyc_GJAL_6202_MONOMER or MetaCyc_GJAL_6312_MONOMER or MetaCyc_GJAL_3764_MONOMER or MetaCyc_GJAL_3800_MONOMER or MetaCyc_GJAL_3930_MONOMER or MetaCyc_GJAL_4213_MONOMER or MetaCyc_GJAL_4539_MONOMER or MetaCyc_GJAL_4694_MONOMER or MetaCyc_GJAL_4938_MONOMER or MetaCyc_GJAL_2162_MONOMER or MetaCyc_GJAL_2294_MONOMER or MetaCyc_GJAL_2448_MONOMER or MetaCyc_GJAL_2480_MONOMER or MetaCyc_GJAL_3211_MONOMER or MetaCyc_GJAL_3223_MONOMER.
- H(+) + NADH(2-) + D-tagaturonate <-> D-altronate + NAD(+) in the intracellular. MNXR4977_i (EC 1.1.1.58), no gene assigned.
- DNA + NAD(+) + (deoxynucleotides)(m) <-> AMP + beta-nicotinamide D-ribonucleotide + (deoxynucleotides)(m) in the intracellular. MNXR61938_i (EC 6.5.1.2), encoded by MetaCyc_GJAL_4364_MONOMER or MetaCyc_GJAL_2673_MONOMER or MetaCyc_GJAL_2102_MONOMER.
- diphosphate(3-) + AMP + deoxyribonucleotide <-> deoxyribonucleotide + ATP + (deoxynucleotides)(m) in the intracellular. MNXR61937_i (EC 6.5.1.1), encoded by MetaCyc_GJAL_4364_MONOMER or MetaCyc_GJAL_2673_MONOMER or MetaCyc_GJAL_2847_MONOMER or MetaCyc_GJAL_4183_MONOMER.
- H2O + NAD(+) + a primary alcohol <-> H(+) + NADH(2-) + alkyl hydroperoxide in the intracellular. MNXR62107_i (EC 1.8.1.-), encoded by MetaCyc_GJAL_3674_MONOMER or MetaCyc_GJAL_3989_MONOMER or MetaCyc_GJAL_4160_MONOMER or MetaCyc_GJAL_158_MONOMER or MetaCyc_GJAL_1507_MONOMER or MetaCyc_GJAL_1895_MONOMER or MetaCyc_GJAL_2068_MONOMER or MetaCyc_GJAL_3087_MONOMER.
- H(+) + NADH(2-) + bicarbonate + propanoyl-CoA <-> CoA + H2O + 2-methyl-3-oxopropanoate + NAD(+) in the intracellular. MNXR61460_i (EC 1.2.1.27), encoded by MetaCyc_GJAL_330_MONOMER.
- H(+) + NADH(2-) + bicarbonate + propanoyl-CoA <-> CoA + H2O + NAD(+) + (S)-methylmalonate semialdehyde in the intracellular. MNXR62331_i (EC 1.2.1.27), no gene assigned.
- (R)-methylmalonate-semialdehyde <-> (S)-methylmalonate semialdehyde in the intracellular. RXN-14056, no gene assigned.
- H(+) + NADH(2-) + FMNH2 + dioxygen <-> 5,6-dimethylbenzimidazole + D-erythrose 4-phosphate(2-) + unknown + NAD(+) in the intracellular. MNXR23444_i (EC 1.14.99.40), encoded by MetaCyc_GJAL_1594_MONOMER.
- 2 H(+) + NADH(2-) + urate <-> 9H-xanthine + H2O + NAD(+) in the intracellular. MNXR26379_i (EC 1.17.1.4), encoded by MetaCyc_GJAL_4561_MONOMER or MetaCyc_GJAL_4682_MONOMER or MetaCyc_GJAL_4560_MONOMER or MetaCyc_GJAL_4683_MONOMER.
- H2O + fluoroacetaldehyde + NAD(+) <-> 2 H(+) + NADH(2-) + fluoroacetate in the intracellular. fluoroacetaldehyde:NAD+ oxidoreductase (EC 1.2.1.69), no gene assigned.